Biosynthesis of siderophore group nonribosomal peptides in Escherichia coli O157:H7 (strain EC4115 / EHEC)
Subsystem of Path2Models BMID000000141742, a genome-scale metabolic model of Escherichia coli O157:H7 (strain EC4115 / EHEC). It holds 3 reactions and 10 genes.
The model assigns no subsystems; reactions are grouped by the KEGG pathway of their KEGG reaction, so a group may be only a fragment of its pathway. Arrows are two-way because the pipeline did not curate directions.

1. chorismate hydroxymutase (MNXR3070_i), EC 5.4.4.2, 5.4.99.6
   chorismate(2-) <-> isochorismate(2-)  (intracellular)
   Genes: ECH74115_0678 or ECH74115_3407 or MetaCyc_GHOB_674_MONOMER or MetaCyc_GHOB_3399_MONOMER

2. Isochorismate pyruvate-hydrolase (MNXR3071_i), EC 3.3.2.1
   H2O + isochorismate(2-) <-> 2,3-dihydroxy-2,3-dihydrobenzoate + pyruvate  (intracellular)
   Genes: ECH74115_0680 or MetaCyc_GHOB_1055_MONOMER or MetaCyc_GHOB_1244_MONOMER or MetaCyc_GHOB_676_MONOMER

3. 2,3-dihydro-2,3-dihydroxybenzoate:NAD+ oxidoreductase (MNXR1542_i), EC 1.3.1.28
   H(+) + NADH(2-) + 2,3-dihydroxybenzoate <-> 2,3-dihydroxy-2,3-dihydrobenzoate + NAD(+)  (intracellular)
   Genes: ECH74115_0681 or MetaCyc_GHOB_677_MONOMER

Genes: ECH74115_0678, ECH74115_3407, MetaCyc_GHOB_674_MONOMER, MetaCyc_GHOB_3399_MONOMER, ECH74115_0681, MetaCyc_GHOB_677_MONOMER, ECH74115_0680, MetaCyc_GHOB_1055_MONOMER, MetaCyc_GHOB_1244_MONOMER, MetaCyc_GHOB_676_MONOMER